Pathway: O-Antigen nucleotide sugar biosynthesis - Taylorella equigenitalis ATCC 35865
KEGG pathway tea00541
Organism: Taylorella equigenitalis ATCC 35865 (Prokaryotes > Bacteria > Betaproteobacteria > Taylorella)
Projected from a reference pathway through KEGG orthologs, so not all of it need apply to this organism.
Class: Metabolism > Glycan biosynthesis and metabolism

UDP-ManNAc3NAcA biosynthesis, UDP-GlcNAc => UDP-ManNAc3NAcA (module M01035, complete in this genome)
1. UDP-N-acetyl-alpha-D-glucosamine => UDP-N-acetyl-2-amino-2-deoxy-D-glucuronate. UDP-N-acetyl-alpha-D-glucosamine + 2 NAD+ + H2O <=> UDP-N-acetyl-2-amino-2-deoxy-D-glucuronate + 2 NADH + 2 H+ (R00421, EC 1.1.1.136). Catalysed by UDP-N-acetyl-D-glucosamine/UDP-N-acetyl-D-galactosamine dehydrogenase: wbpO (KUI_0344).
2. UDP-N-acetyl-2-amino-2-deoxy-D-glucuronate => UDP-2-acetamido-2-deoxy-alpha-D-ribo-hex-3-uluronate. UDP-N-acetyl-2-amino-2-deoxy-D-glucuronate + NAD+ <=> UDP-2-acetamido-2-deoxy-alpha-D-ribo-hex-3-uluronate + NADH + H+ (R10140, EC 1.1.1.335). Catalysed by UDP-N-acetyl-2-amino-2-deoxyglucuronate dehydrogenase: KUI_0407.
3. UDP-2-acetamido-2-deoxy-alpha-D-ribo-hex-3-uluronate => UDP-2-acetamido-3-amino-2,3-dideoxy-alpha-D-glucuronate. UDP-2-acetamido-2-deoxy-alpha-D-ribo-hex-3-uluronate + L-Glutamate <=> UDP-2-acetamido-3-amino-2,3-dideoxy-alpha-D-glucuronate + 2-Oxoglutarate (R10141, EC 2.6.1.98). Catalysed by UDP-2-acetamido-2-deoxy-ribo-hexuluronate aminotransferase: KUI_0410.
4. UDP-2-acetamido-3-amino-2,3-dideoxy-alpha-D-glucuronate => UDP-2,3-diacetamido-2,3-dideoxy-alpha-D-glucuronate. Acetyl-CoA + UDP-2-acetamido-3-amino-2,3-dideoxy-alpha-D-glucuronate <=> CoA + UDP-2,3-diacetamido-2,3-dideoxy-alpha-D-glucuronate (R10100, EC 2.3.1.201). Catalysed by UDP-2-acetamido-3-amino-2,3-dideoxy-glucuronate N-acetyltransferase: KUI_0408.
5. UDP-2,3-diacetamido-2,3-dideoxy-alpha-D-glucuronate <=> UDP-2,3-diacetamido-2,3-dideoxy-alpha-D-mannuronate (R09600, EC 5.1.3.23). Catalysed by UDP-GlcNAc3NAcA epimerase: KUI_0418.

Further reactions
dTDP-glucose => dTDP-4-oxo-6-deoxy-D-glucose. dTDP-glucose <=> dTDP-4-oxo-6-deoxy-D-glucose + H2O (R06513, EC 4.2.1.46). Catalysed by dTDP-glucose 4,6-dehydratase: rfbB (KUI_0064).
CDP-4-dehydro-6-deoxy-D-glucose => CDP-4-dehydro-3,6-dideoxy-D-glucose. CDP-4-dehydro-3,6-dideoxy-D-glucose + NAD+ + H2O <=> CDP-4-dehydro-6-deoxy-D-glucose + NADH + H+ (R03391, EC 1.17.1.1). Catalysed by CDP-4-dehydro-6-deoxyglucose reductase, E3: ascD (KUI_0627).
CDP-4-dehydro-6-deoxy-D-glucose => CDP-4-dehydro-3,6-dideoxy-D-glucose. CDP-4-dehydro-3,6-dideoxy-D-glucose + NADP+ + H2O <=> CDP-4-dehydro-6-deoxy-D-glucose + NADPH + H+ (R03392, EC 1.17.1.1). Catalysed by CDP-4-dehydro-6-deoxyglucose reductase, E3: ascD.
dTDP-4-dehydro-beta-L-rhamnose => dTDP-L-rhamnose. dTDP-L-rhamnose + NADP+ <=> dTDP-4-dehydro-beta-L-rhamnose + NADPH + H+ (R02777, EC 1.1.1.133). Catalysed by dTDP-4-dehydrorhamnose reductase: rmlD (KUI_0553).
UDP-N-acetyl-D-galactosamine => UDP-N-acetyl-D-galactosaminuronic acid. UDP-N-acetyl-D-galactosamine + 2 NAD+ + H2O <=> UDP-N-acetyl-D-galactosaminuronic acid + 2 NADH + 2 H+ (R06894, EC 1.1.1.-). Catalysed by UDP-N-acetyl-D-glucosamine/UDP-N-acetyl-D-galactosamine dehydrogenase: wbpO.
D-Glucose 1-phosphate <=> UDP-glucose. UTP + D-Glucose 1-phosphate <=> Diphosphate + UDP-glucose (R00289, EC 2.7.7.9). Catalysed by UTP--glucose-1-phosphate uridylyltransferase: gtaB (KUI_1259).
N-Acetyl-alpha-D-glucosamine 1-phosphate => UDP-N-acetyl-alpha-D-glucosamine. UTP + N-Acetyl-alpha-D-glucosamine 1-phosphate <=> Diphosphate + UDP-N-acetyl-alpha-D-glucosamine (R00416, EC 2.7.7.23). Catalysed by bifunctional UDP-N-acetylglucosamine pyrophosphorylase / glucosamine-1-phosphate N-acetyltransferase: glmU (KUI_0066).

Modules complete in this genome
CMP-KDO biosynthesis, ribulose-5P => CMP-KDO (M00063)
UDP-ManNAc3NAcA biosynthesis, UDP-GlcNAc => UDP-ManNAc3NAcA (M01035)
